One subsystem of MegaModel for ASV00839;seqs=17688;samples=366 from 1 members (ModelSEED/MicrobiomeNotebooks), a genome-scale metabolic model of an organism or community that the file does not name: 6 reactions and 6 genes.
The model file names no subsystems; reactions are grouped by the subsystem or pathway that their identifiers have in BiGG, VMH, KEGG or MetaCyc, so a group may be only a fragment of its pathway.

1. diaminopimelate epimerase, EC 5.1.1.7
   LL-2,6-Diaminoheptanedioate <=> meso-2,6-Diaminoheptanedioate  (cytosol)
   Genes: C811_RS06670
   MetaNetX MNXR1432

2. diaminopimelate decarboxylase, EC 4.1.1.20
   meso-2,6-Diaminoheptanedioate + H+ => L-lysine + CO2  (cytosol)
   Genes: C811_RS11490
   MetaNetX MNXR1430

3. homoserine dehydrogenase (NADPH), EC 1.1.1.3
   L-homoserine + NADP+ <=> L-Aspartate 4-semialdehyde + H+ + NADPH  (cytosol)
   Genes: C811_RS11480
   MetaNetX MNXR3045

4. aspartate-semialdehyde dehydrogenase, EC 1.2.1.11
   L-Aspartate 4-semialdehyde + NADP+ + phosphate <=> 4-Phospho-L-aspartate + H+ + NADPH  (cytosol)
   Genes: C811_RS09050
   MetaNetX MNXR832

5. homoserine kinase, EC 2.7.1.39
   ATP + L-homoserine => O-phosphonato-L-homoserine(2-) + ADP + H+  (cytosol)
   Genes: C811_RS15145
   Rhea 13988; KEGG R01771; MetaNetX MNXR100737

6. Threonine Synthase, EC 4.2.3.1
   H2O + O-phosphonato-L-homoserine(2-) => phosphate + L-threonine  (cytosol)
   Genes: C811_RS10345
   KEGG R01466; MetaNetX MNXR104846

Genes: C811_RS09050, C811_RS11490, C811_RS06670, C811_RS11480, C811_RS15145, C811_RS10345

Subsystem: Threonine and Lysine Metabolism